One subsystem of SRR9220135.asm1 (Gibbons-Lab/2021_microbiome_course_data), a genome-scale metabolic model of an organism or community that the file does not name: 8 reactions and 2 genes.
The model file names no subsystems; reactions are grouped by the subsystem or pathway that their identifiers have in BiGG, VMH, KEGG or MetaCyc, so a group may be only a fragment of its pathway.

reaction | equation | compartment | EC | gene rule | PMID
NADH hydratase | H2O + NADH → (R)-NADHX | cytosol | - | k141_115_87 (can also be spontaneous) | -
NADHX epimerase | Adenosine 5'-(3-{5-[(2S)-5-carbamoyl-2-hydroxy-3,4-dihydropyridin-1-yl]-5-deoxy-?-D-ribofuranosyl} dihydrogen diphosphate) ⇌ (R)-NADHX | cytosol | - | k141_47_37 | -
NADH hydratase | H2O + NADH → Adenosine 5'-(3-{5-[(2S)-5-carbamoyl-2-hydroxy-3,4-dihydropyridin-1-yl]-5-deoxy-?-D-ribofuranosyl} dihydrogen diphosphate) | cytosol | - | k141_115_87 (can also be spontaneous) | -
NADHX dehydratase | ADP + Adenosine 5'-(3-{5-[(2S)-5-carbamoyl-2-hydroxy-3,4-dihydropyridin-1-yl]-5-deoxy-?-D-ribofuranosyl} dihydrogen diphosphate) → AMP + H+ + NADH + Phosphate | cytosol | - | k141_47_37 | -
NADPH hydratase | H2O + NADPH → (R)-NADPHX | cytosol | - | k141_115_87 (can also be spontaneous) | -
NADPHX epimerase | (R)-NADPHX ⇌ (S)-NADPHX | cytosol | - | k141_47_37 | -
NADPHX dehydratase | ADP + (S)-NADPHX → AMP + H+ + NADPH + Phosphate | cytosol | - | k141_47_37 | -
NADPH hydratase | H2O + NADPH → (S)-NADPHX | cytosol | - | k141_115_87 (can also be spontaneous) | -

Subsystem: Metabolite Repair